Gut microbiome atlas model msp_0244: Aminoacyl-tRNA biosynthesis
Organism: [Ruminococcus] sp. CAG:60 / Blautia sp. 2789STDY5608836 (metagenomic species pangenome msp_0244)
18 reactions.
The model file names no subsystems; reactions are grouped by the subsystem or pathway that their identifiers have in BiGG, VMH, KEGG or MetaCyc, so a group may be only a fragment of its pathway.

1. L-Tyrosine:tRNA(Tyr) ligase (AMP-forming) (rxn06280), EC 6.1.1.1
   ATP + H+ + L-Tyrosine + tRNA(Tyr) → PPi + AMP + L-Tyrosyl-tRNA(Tyr)  (cytosol)

2. L-Alanine:tRNA(Ala) ligase (AMP-forming) (rxn06300), EC 6.1.1.7
   ATP + L-Alanine + H+ + tRNA(Ala) → PPi + AMP + L-Alanyl-tRNA  (cytosol)

3. L-Arginine:tRNA(Arg) ligase (AMP-forming) (rxn06432), EC 6.1.1.19
   ATP + L-Arginine + H+ + tRNA(Arg) → PPi + AMP + L-Arginyl-tRNA  (cytosol)

4. L-Asparagine:tRNA(Asn) ligase (AMP-forming) (rxn06434), EC 6.1.1.22
   ATP + H+ + L-Asparagine + tRNA(Asn) → PPi + AMP + Asn-tRNA(Asn)  (cytosol)

5. L-Cysteine:tRNA(Cys) ligase (AMP-forming) (rxn06435), EC 6.1.1.16
   ATP + H+ + L-Cysteine + tRNA(Cys) → PPi + AMP + L-Cysteinyl-tRNA(Cys)  (cytosol)

6. L-Glutamine:tRNA(Gln) ligase (AMP-forming) (rxn06437), EC 6.1.1.18
   ATP + L-Glutamine + H+ + tRNA(Gln) → PPi + AMP + Gln-tRNA(Gln)  (cytosol)

7. Glycine:tRNA(Gly) ligase (AMP-forming) (rxn06438), EC 6.1.1.14
   ATP + Glycine + H+ + tRNA(Gly) → PPi + AMP + Glycyl-tRNA(Gly)  (cytosol)

8. L-Histidine:tRNA(His) ligase (AMP-forming) (rxn06439), EC 6.1.1.21
   ATP + H+ + L-Histidine + tRNA(His) → PPi + AMP + L-Histidyl-tRNA(His)  (cytosol)

9. L-Isoleucine:tRNA(Ile) ligase (AMP-forming) (rxn06440), EC 6.1.1.5
   ATP + H+ + L-Isoleucine + tRNA(Ile) → PPi + AMP + L-Isoleucyl-tRNA(Ile)  (cytosol)

10. L-Leucine:tRNA(Leu) ligase (AMP-forming) (rxn06441), EC 6.1.1.4
   ATP + H+ + L-Leucine + tRNA(Leu) → PPi + AMP + L-Leucyl-tRNA  (cytosol)

11. L-Methionine:tRNAMet ligase (AMP-forming) (rxn06443), EC 6.1.1.10
   ATP + L-Methionine + H+ + tRNA(Met) → PPi + AMP + L-Methionyl-tRNA  (cytosol)

12. L-Phenylalanine:tRNA(Ala) ligase (AMP-forming) (rxn06444), EC 6.1.1.20
   ATP + L-Phenylalanine + H+ + tRNA(Phe) → PPi + AMP + L-Phenylalanyl-tRNA(Phe)  (cytosol)

13. L-Proline:tRNA(Pro) ligase (AMP-forming) (rxn06445), EC 6.1.1.15
   ATP + H+ + L-Proline + tRNA(Pro) → PPi + AMP + L-Prolyl-tRNA(Pro)  (cytosol)

14. L-Serine:tRNA(Ser) ligase (AMP-forming) (rxn06446), EC 6.1.1.11
   ATP + L-Serine + tRNA(Ser) → PPi + AMP + L-Seryl-tRNA(Ser)  (cytosol)

15. L-Threonine:tRNA(Thr) ligase (AMP-forming) (rxn06447), EC 6.1.1.3
   ATP + L-Threonine + tRNA(Thr) → PPi + AMP + L-Threonyl-tRNA(Thr)  (cytosol)

16. L-Tryptophan -tRNA(Trp) ligase (AMP-forming) (rxn06448), EC 6.1.1.2
   ATP + L-Tryptophan + H+ + tRNA(Trp) → PPi + AMP + L-Tryptophanyl-tRNA(Trp)  (cytosol)

17. L-Valine:tRNAVal ligase (AMP-forming) (rxn06449), EC 6.1.1.9
   ATP + H+ + L-Valine + tRNA(Val) → PPi + AMP + L-Valyl-tRNA(Val)  (cytosol)

18. L-Aspartate:tRNA(Asp) ligase (AMP-forming) (rxn06936), EC 6.1.1.12, 6.1.1.23
   ATP + L-Aspartate + H+ + tRNA(Asp) → PPi + AMP + L-Aspartyl-tRNA(Asp)  (cytosol)